N-glycan degradation in Enterococcus saccharolyticus ATCC 43076
Subsystem of AGORA2 Enterococcus saccharolyticus ATCC 43076, a genome-scale metabolic model of Enterococcus saccharolyticus ATCC 43076, version 2.01. It holds 5 reactions and 7 genes.

1. 1-beta-Aspartyl-N-acetyl-D-glucosaminylamine L-asparaginohydrolase (AAGAAH)
   N4-(Acetyl-Beta-D-Glucosaminyl)Asparagine + H2O <=> N-acetyl-D-glucosamine + L-asparagine  (cytosol)
   Genes: WP_016175065.1

2. CMP-N-acetylneuraminate:alpha-N-acetylneuraminyl-2,3-beta-D-galactoside alpha-2,8-N-acetylneuraminyltransferase (ANANBGANANT)
   CMP-N-acetyl-beta-neuraminate(2-) + alpha-N-acetylneuraminosyl-(2->3)-beta-D-galactosyl-(1->4)-beta-D-glucosylceramide(1-) <=> CMP + GD3 + H+  (cytosol)
   Genes: I572_RS11335

3. CMP-N-acetylneuraminate:alpha-N-acetylneuraminyl-2,3-beta-D-galactoside alpha-2,8-N-acetylneuraminyltransferase (ANANGAANT)
   alpha-N-Acetylneuraminyl-2,3-beta-D-galactosyl-R + CMP-N-acetyl-beta-neuraminate(2-) <=> alpha-N-Acetylneuraminyl-2,8-alpha-N-acetylneuraminyl-2,3-beta-D- galactosyl-R + CMP + H+  (cytosol)
   Genes: I572_RS11335

4. Acylneuraminyl hydrolase (ANH)
   N-acetylneuraminate + GT1b <=> GQ1 + H2O  (cytosol)
   Genes: I572_RS11660 or I572_RS02410 or I572_RS08900 or I572_RS03375 or I572_RS03740

5. Acylneuraminyl hydrolase (ANMNLH)
   N-acetylneuraminate + D-galactosyl-N-acylsphingosine + H+ <=> N-Acetylneuraminyl-Galactosylceramide + H2O  (cytosol)
   Genes: I572_RS03375 or I572_RS08900 or I572_RS03740 or I572_RS11660 or I572_RS02410

Genes: WP_016175065.1, I572_RS11335, I572_RS11660, I572_RS02410, I572_RS08900, I572_RS03375, I572_RS03740